AGORA2 Eubacterium rectale ERR1203958: Purine synthesis
Organism: Eubacterium rectale ERR1203958
11 reactions and 9 genes.

reaction | equation | compartment | EC | gene rule | PMID
ADSL1r: adenylsuccinate lyase | N6-(1,2-Dicarboxyethyl)-AMP <=> AMP + Fumarate | cytosol | 4.3.2.2 | ERR1203958.contigs.RAST.CDS.1336 | -
ADSL2r: adenylosuccinate lyase | (S)-2-[5-Amino-1-(5-phospho-D-ribosyl)imidazole-4-carboxamido]succinate <=> 5-Amino-1-(5-Phospho-D-ribosyl)imidazole-4-carboxamide + Fumarate | cytosol | 4.3.2.2 | ERR1203958.contigs.RAST.CDS.1336 | -
AICART: Phosphoribosylaminoimidazolecarboxamide Formyltransferase | 10-Formyltetrahydrofolate + 5-Amino-1-(5-Phospho-D-ribosyl)imidazole-4-carboxamide <=> 5-Formamido-1-(5-phospho-D-ribosyl)imidazole-4-carboxamide + 5,6,7,8-Tetrahydrofolate | cytosol | 2.1.2.3 | ERR1203958.contigs.RAST.CDS.1359 and ERR1203958.contigs.RAST.CDS.1359 | -
IMPC: IMP Cyclohydrolase | Water + IMP <=> 5-Formamido-1-(5-phospho-D-ribosyl)imidazole-4-carboxamide | cytosol | 2.1.2.3, 3.5.4.10 | ERR1203958.contigs.RAST.CDS.1359 and ERR1203958.contigs.RAST.CDS.1359 | -
GLUPRT: Glutamine Phosphoribosyldiphosphate Amidotransferase | L-glutamine + Water + 5-Phospho-alpha-D-ribose 1-diphosphate => L-glutamate + Diphosphate + 5-Phospho-beta-D-ribosylamine | cytosol | 2.4.2.14 | ERR1203958.contigs.RAST.CDS.1335 | -
PRAGS: phosphoribosylglycinamide synthetase | ATP + Glycine + 5-Phospho-beta-D-ribosylamine => ADP + N1-(5-Phospho-D-ribosyl)glycinamide + proton + hydrogenphosphate | cytosol | 6.3.4.13 | ERR1203958.contigs.RAST.CDS.2270 | -
GARFTi: phosphoribosylglycinamide formyltransferase, irreversible | 10-Formyltetrahydrofolate + N1-(5-Phospho-D-ribosyl)glycinamide => N2-Formyl-N1-(5-phospho-D-ribosyl)glycinamide + proton + 5,6,7,8-Tetrahydrofolate | cytosol | 2.1.2.2 | ERR1203958.contigs.RAST.CDS.2271 | -
PRFGS: Phosphoribosylformylglycinamidine Synthase | ATP + N2-Formyl-N1-(5-phospho-D-ribosyl)glycinamide + L-glutamine + Water => ADP + 2-(Formamido)-N1-(5-phospho-D-ribosyl)acetamidine + L-glutamate + proton + hydrogenphosphate | cytosol | 6.3.5.3 | ERR1203958.contigs.RAST.CDS.1323 and unknown gene and ERR1203958.contigs.RAST.CDS.1323 | -
PRAIS: phosphoribosylaminoimidazole synthase | ATP + 2-(Formamido)-N1-(5-phospho-D-ribosyl)acetamidine => ADP + 5-amino-1-(5-phospho-D-ribosyl)imidazole + 2 proton + hydrogenphosphate | cytosol | 6.3.3.1 | ERR1203958.contigs.RAST.CDS.2272 | -
AIRC4: Phosphoribosylaminoimidazole carboxylase | 5-amino-1-(5-phospho-D-ribosyl)imidazole + ATP + Bicarbonate => 5-amino-1-(5-phospho-D-ribosyl)imidazole-4-carboxylate + ADP + proton + hydrogenphosphate | cytosol | 4.1.1.21 | unknown gene and ERR1203958.contigs.RAST.CDS.649 | -
PRASCSi: phosphoribosylaminoimidazolesuccinocarboxamide synthase | 5-amino-1-(5-phospho-D-ribosyl)imidazole-4-carboxylate + L-aspartate + ATP => (S)-2-[5-Amino-1-(5-phospho-D-ribosyl)imidazole-4-carboxamido]succinate + ADP + proton + hydrogenphosphate | cytosol | 6.3.2.6 | ERR1203958.contigs.RAST.CDS.1334 | -

Genes: ERR1203958.contigs.RAST.CDS.1336, ERR1203958.contigs.RAST.CDS.1359, ERR1203958.contigs.RAST.CDS.649, ERR1203958.contigs.RAST.CDS.2271, ERR1203958.contigs.RAST.CDS.1335, ERR1203958.contigs.RAST.CDS.2270, ERR1203958.contigs.RAST.CDS.2272, ERR1203958.contigs.RAST.CDS.1334, ERR1203958.contigs.RAST.CDS.1323